Nucleotide interconversion in Escherichia coli KTE223
Subsystem of AGORA2 Escherichia coli KTE223, a genome-scale metabolic model of Escherichia coli KTE223, version 2.01. It holds 86 reactions and 76 genes.

1. 2,3-Cyclic UMP 3-nucleotidohydrolase, EC 3.1.4.16
   2,3-cyclic UMP(1-) + H2O => 3-UMP(2-) + H+  (cytosol)
   Genes: A17K_RS21735

2. 2,3-Cyclic CMP 3-nucleotidohydrolase, EC 3.1.4.16
   2,3-Cyclic CMP + H2O => 3-cmp + H+  (cytosol)
   Genes: A17K_RS21735

3. 2,3-Cyclic AMP 3-nucleotidohydrolase, EC 3.1.4.16
   2,3-Cyclic AMP + H2O => 3-AMP(2-) + H+  (cytosol)
   Genes: A17K_RS21735

4. 2,3-Cyclic GMP 3-nucleotidohydrolase, EC 3.1.4.16
   2,3-Cyclic GMP + H2O => 3-GMP + H+  (cytosol)
   Genes: A17K_RS21735

5. Adenylate Kinase, EC 2.7.4.3
   AMP + ATP <=> 2 ADP  (cytosol)
   Genes: 1181769.3.1059_17.peg

6. Adentylate Kinase (GTP), EC 2.7.4.10, 2.7.4.4
   AMP + GTP <=> ADP + GDP  (cytosol)
   Genes: 1181769.3.1059_17.peg

7. Adenylate Cyclase, EC 4.6.1.1
   ATP => 3,5-cyclic AMP(1-) + Diphosphate  (cytosol)
   Genes: (A17K_RS01080 or WP_000281692.1 or A17K_RS04850) or (A17K_RS01080 or WP_000281692.1 or A17K_RS04850)

8. 3, 5-Cyclic-Nucleotide Phosphodiesterase, EC 3.1.4.17, 3.1.4.53
   3,5-cyclic AMP(1-) + H2O => AMP + H+  (cytosol)
   Genes: A17K_RS04965

9. ADPribose Diphosphatase, EC 3.6.1.13
   ADPribose + H2O => AMP + 2 H+ + alpha-D-Ribose 5-phosphate  (cytosol)
   Genes: WP_000917117.1 or A17K_RS04955

10. AMP nucleosidase, EC 3.2.2.4
   AMP + H2O => Adenine + alpha-D-Ribose 5-phosphate  (cytosol)
   Genes: A17K_RS10670 or WP_001060232.1

11. adenine deaminase, EC 3.5.4.2
   Adenine + H2O + H+ => Hypoxanthine + Ammonium  (cytosol)
   Genes: A17K_RS01735 or WP_001065677.1

12. hypoxanthine dehydrogenase, EC 1.17.1.4
   H2O + Hypoxanthine + NAD+ => H+ + NADH + Xanthine  (cytosol)
   Genes: A17K_RS06405 or A17K_RS06400 or A17K_RS06395

13. Purine-Nucleoside Phosphorylase (Xanthosine), EC 2.4.2.-, 2.4.2.1
   phosphate + xanthosine <=> alpha-D-Ribose 1-phosphate + Xanthine  (cytosol)
   Genes: A17K_RS20795 or A17K_RS08405 or (WP_000224879.1 or WP_000283878.1)

14. Purine-Nucleoside Phosphorylase (Adenosine), EC 2.4.2.1
   Adenosine + phosphate <=> Adenine + alpha-D-Ribose 1-phosphate  (cytosol)
   Genes: A17K_RS20795 or A17K_RS08405 or (WP_000224879.1 or WP_000283878.1)

15. Ap4A hydrolase, EC 3.6.1.41
   P(1),P(4)-bis(5-adenosyl) tetraphosphate(4-) + H2O => 2 ADP + 2 H+  (cytosol)
   Genes: A17K_RS20465

16. 3, 5-Bisphosphate Nucleotidase, EC 3.1.3.7, 3.1.3.97
   H2O + adenosine 3,5-bismonophosphate(4-) => AMP + phosphate  (cytosol)
   Genes: A17K_RS21730

17. 3,5-Cyclic-nucleotide 5-nucleotidohydrolase
   3,5-Cyclic nucleotide + H2O <=> Nucleoside 5-phosphate  (cytosol)
   Genes: A17K_RS04965

18. ATPcytidine 5-Phosphotransferase, EC 2.7.1.213, 2.7.1.48
   ATP + Cytidine => ADP + CMP + H+  (cytosol)
   Genes: A17K_RS10050 or WP_001295424.1 or (A17K_RS06755 or WP_000808349.1)

19. cytidine kinase (GTP), EC 2.7.1.213, 2.7.1.48
   Cytidine + GTP => CMP + GDP + H+  (cytosol)
   Genes: A17K_RS10050 or WP_001295424.1 or (WP_000808349.1 or A17K_RS06755)

20. Cytidylate Kinase (CMP), EC 2.7.4.14, 2.7.4.25
   ATP + CMP <=> ADP + CDP  (cytosol)
   Genes: A17K_RS16455 or WP_000125016.1

21. adenylate kinase (CTP)
   AMP + CTP <=> ADP + CDP  (cytosol)
   Genes: 1181769.3.1059_17.peg

22. Nucleoside-Diphosphate Kinase (ATP:CDP), EC 2.7.4.6
   ATP + CDP <=> ADP + CTP  (cytosol)
   Genes: A17K_RS07920 or WP_000963841.1

23. dCTP deaminase, EC 3.5.4.13
   CTP + H2O + H+ => Ammonium + UTP  (cytosol)
   Genes: A17K_RS10055 or WP_001234777.1

24. CTP Synthase (NH3), EC 6.3.4.2
   ATP + Ammonium + UTP => ADP + CTP + 2 H+ + phosphate  (cytosol)
   Genes: A17K_RS06860 or (A17K_RS04310 or WP_000207680.1)

25. ribonucleoside-triphosphate reductase (CTP), EC 1.17.4.2
   CTP + Reduced thioredoxin => dCTP + H2O + Oxidized thioredoxin  (cytosol)
   Genes: A17K_RS21630

26. adenylate kinase (dCTP)
   AMP + dCTP <=> ADP + dCDP  (cytosol)
   Genes: 1181769.3.1059_17.peg

27. Cytidylate Kinase (dCMP), EC 2.7.4.13, 2.7.4.14, 2.7.4.25
   ATP + dCMP <=> ADP + dCDP  (cytosol)
   Genes: A17K_RS16455 or WP_000125016.1

28. Nucleoside-Diphosphate Kinase (ATP:dCDP), EC 2.7.4.6
   ATP + dCDP <=> ADP + dCTP  (cytosol)
   Genes: A17K_RS07920 or WP_000963841.1

29. dCTP deaminase, EC 3.5.4.13
   dCTP + H2O + H+ => dUTP + Ammonium  (cytosol)
   Genes: A17K_RS10055 or WP_001234777.1

30. adenylate kinase (dUTP)
   AMP + dUTP <=> ADP + dUDP  (cytosol)
   Genes: 1181769.3.1059_17.peg

31. Nucleoside-Diphosphate Kinase (ATP:dUDP), EC 2.7.4.6
   ATP + dUDP <=> ADP + dUTP  (cytosol)
   Genes: A17K_RS07920 or WP_000963841.1

32. ATP:dUMP Phosphotransferase, EC 3.2.1.18
   ATP + dUMP <=> ADP + dUDP  (cytosol)
   Genes: A17K_RS01950 or WP_001295237.1 or A17K_RS22345

33. UTPcytidine 5-phosphotransferase, EC 2.7.1.48
   Cytidine + UTP => CMP + H+ + UDP  (cytosol)
   Genes: A17K_RS10050 or WP_001295424.1 or (A17K_RS06755 or WP_000808349.1)

34. Nucleoside-Diphosphate Kinase (ATP:UDP), EC 2.7.4.6
   ATP + UDP <=> ADP + UTP  (cytosol)
   Genes: 1181769.3.3254_16.peg

35. ribonucleoside-triphosphate reductase (UTP), EC 1.17.4.2
   Reduced thioredoxin + UTP => dUTP + H2O + Oxidized thioredoxin  (cytosol)
   Genes: A17K_RS21630

36. Uridine triphosphate:AMP phosphotransferase, EC 2.7.4.10
   AMP + UTP <=> ADP + UDP  (cytosol)
   Genes: 1181769.3.1059_17.peg

37. Ribonucleoside-Diphosphate Reductase (CDP), EC 1.17.4.1
   CDP + Reduced thioredoxin => dCDP + H2O + Oxidized thioredoxin  (cytosol)
   Genes: A17K_RS09155 or (A17K_RS07370 and A17K_RS07375 and A17K_RS07365) or A17K_RS09160

38. Deoxyguanylate Kinase (dGMP:ATP), EC 2.7.4.12, 2.7.4.13, 2.7.4.8
   ATP + dGMP <=> ADP + dGDP  (cytosol)
   Genes: (A17K_RS22345 or WP_001295237.1 or A17K_RS01950) or (A17K_RS22345 or A17K_RS01950 or WP_001295237.1)

39. adenylate kinase (dGTP)
   AMP + dGTP <=> ADP + dGDP  (cytosol)
   Genes: 1181769.3.1059_17.peg

40. Nucleoside-Diphosphate Kinase (ATP:dGDP), EC 2.7.4.6
   ATP + dGDP <=> ADP + dGTP  (cytosol)
   Genes: A17K_RS07920 or WP_000963841.1

41. Nucleoside triphosphate tripolyhydrolase, EC 3.1.5.1
   dGTP + H2O => Deoxyguanosine + triphosphate(5-)  (cytosol)
   Genes: WP_000057086.1

42. adenylate kinase (Inorganic triphosphate), EC 2.7.4.3
   AMP + triphosphate(5-) <=> ADP + Diphosphate  (cytosol)
   Genes: A17K_RS18295 or WP_001313630.1

43. Deoxyuridine Kinase (ATP:Deoxyuridine), EC 2.7.1.145, 2.7.1.21
   ATP + Deoxyuridine => ADP + dUMP + H+  (cytosol)
   Genes: (WP_000068076.1 or A17K_RS14205) or WP_001173653.1

44. Thymidylate Synthase, EC 2.1.1.45
   dUMP + 5,10-Methylenetetrahydrofolate => 7,8-Dihydrofolate + dTMP  (cytosol)
   Genes: 1181769.3.3555_20.peg

45. DTMP Kinase, EC 2.7.4.12, 2.7.4.13, 2.7.4.9
   ATP + dTMP => ADP + dTDP  (cytosol)
   Genes: WP_001257013.1 or A17K_RS15140

46. adenylate kinase (dTTP)
   AMP + dTTP <=> ADP + dTDP  (cytosol)
   Genes: 1181769.3.1059_17.peg

47. Nucleoside-Diphosphate Kinase (ATP:dTDP), EC 2.7.4.6
   ATP + dTDP <=> ADP + dTTP  (cytosol)
   Genes: A17K_RS07920 or WP_000963841.1

48. Deoxyuridine Phosphorylase, EC 2.4.2.1, 2.4.2.2, 2.4.2.3, 2.4.2.4
   Deoxyuridine + phosphate <=> 2-Deoxy-D-ribose 1-phosphate + uracil  (cytosol)
   Genes: A17K_RS20795 or (WP_000224879.1 or WP_000283878.1)

49. guanosine-5-triphosphate,3-diphosphate diphosphatase, EC 3.6.1.40
   Guanosine 3-diphosphate 5-triphosphate + H2O => H+ + phosphate + Guanosine 3,5-bis(diphosphate)  (cytosol)
   Genes: WP_001546323.1 or A17K_RS01220

50. guanosine-3,5-bis(diphosphate) 3-diphosphatase, EC 3.1.7.2
   H2O + Guanosine 3,5-bis(diphosphate) => GDP + Diphosphate  (cytosol)
   Genes: A17K_RS01940 or A17K_RS06850

51. Inosine hydrolase, EC 3.2.2.8
   H2O + Inosine => Hypoxanthine + D-ribose  (cytosol)
   Genes: A17K_RS09605 or A17K_RS20575

52. Nucleoside-Diphosphate Kinase (ATP:GDP), EC 2.7.4.6
   ATP + GDP <=> ADP + GTP  (cytosol)
   Genes: A17K_RS07920 or WP_000963841.1

53. Nucleoside-Diphosphate Kinase (ATP:DIDP), EC 2.7.4.6
   ATP + dIDP <=> ADP + dITP(4-)  (cytosol)
   Genes: WP_000963841.1

54. ATP:nucleoside-phosphate phosphotransferase
   ATP + Nucleoside phosphate <=> ADP + Nucleoside diphosphate  (cytosol)
   Genes: A17K_RS01950 or WP_001295237.1 or A17K_RS22345

55. 5-Nucleotidase (dAMP), EC 3.1.3.5, 3.1.3.89
   dAMP(2-) + H2O => 2-deoxyadenosine + phosphate  (cytosol)
   Genes: A17K_RS00200 or A17K_RS18265 or A17K_RS00210 or A17K_RS00215

56. Deoxyadenosine Deaminase, EC 3.5.4.4
   2-deoxyadenosine + H2O + H+ => Deoxyinosine + Ammonium  (cytosol)
   Genes: WP_000567511.1 or A17K_RS12580

57. 5-Nucleotidase (AMP), EC 3.1.3.5
   AMP + H2O => Adenosine + phosphate  (cytosol)
   Genes: A17K_RS00200 or A17K_RS18265 or A17K_RS00210 or A17K_RS00215

58. Adenosine Kinase, EC 2.7.1.20, 2.7.1.74
   Adenosine + ATP => ADP + AMP + H+  (cytosol)
   Genes: WP_001269525.1 or A17K_RS20210

59. 5-Nucleotidase (dGMP), EC 3.1.3.5, 3.1.3.89
   dGMP + H2O => Deoxyguanosine + phosphate  (cytosol)
   Genes: A17K_RS00210 or A17K_RS00215 or A17K_RS00200 or A17K_RS18265

60. 3, 5-Cyclic-Nucleotide Phosphodiesterase, EC 3.1.4.17, 3.1.4.35
   3,5-cyclic GMP(1-) + H2O => GMP + H+  (cytosol)
   Genes: A17K_RS04965

61. Guanylate Kinase (GMP:ATP), EC 2.7.4.8
   ATP + GMP <=> ADP + GDP  (cytosol)
   Genes: (WP_001295237.1 or A17K_RS01950 or A17K_RS22345) or (WP_001295237.1 or A17K_RS01950 or A17K_RS22345)

62. guanylate kinase (GMPdATP), EC 2.7.4.8
   dATP + GMP <=> dADP + GDP  (cytosol)
   Genes: A17K_RS22345 or WP_001295237.1 or A17K_RS01950

63. adenylate kinase (dATP)
   AMP + dATP <=> ADP + dADP  (cytosol)
   Genes: 1181769.3.1059_17.peg

64. Nucleoside-Diphosphate Kinase (ATP:dADP), EC 2.7.4.6
   ATP + dADP <=> ADP + dATP  (cytosol)
   Genes: A17K_RS07920 or WP_000963841.1

65. ATP:AMP Phosphotransferase Ec:2.7.4.11
   ATP + dAMP(2-) <=> ADP + dADP  (cytosol)
   Genes: WP_001313630.1 or A17K_RS18295

66. GMP Reductase, EC 1.7.1.7
   GMP + 2 H+ + NADPH => IMP + NADP+ + Ammonium  (cytosol)
   Genes: 1181769.3.632.peg

67. Adenylosuccinate Synthase, EC 6.3.4.4
   L-aspartate + GTP + IMP => N6-(1,2-Dicarboxyethyl)-AMP + GDP + 2 H+ + phosphate  (cytosol)
   Genes: 1181769.3.243.peg

68. IMP Dehydrogenase, EC 1.1.1.205
   H2O + IMP + NAD+ => H+ + NADH + Xanthosine 5-phosphate  (cytosol)
   Genes: 1181769.3.3239_19.peg

69. GMP Synthase, EC 6.3.5.2
   ATP + L-glutamine + H2O + Xanthosine 5-phosphate => AMP + L-glutamate + GMP + 2 H+ + Diphosphate  (cytosol)
   Genes: 1181769.3.3240_17.peg

70. 5-Nucleotidase (GMP), EC 3.1.3.5
   GMP + H2O => Guanosine + phosphate  (cytosol)
   Genes: A17K_RS00215 or A17K_RS00210 or A17K_RS18265 or A17K_RS00200

71. Guanosine ribohydrolase, EC 3.2.2.1
   Guanosine + H2O => Guanine + D-ribose  (cytosol)
   Genes: A17K_RS09605 or A17K_RS20575

72. guanosine kinase, EC 2.7.1.73
   ATP + Guanosine => ADP + GMP + H+  (cytosol)
   Genes: A17K_RS18280

73. Guanosine Aminohydrolase, EC 3.5.4.15
   Guanosine + H2O + H+ <=> Ammonium + xanthosine  (cytosol)
   Genes: A17K_RS10235

74. Xanthosine hydrolase, EC 3.2.2.8
   H2O + xanthosine => D-ribose + Xanthine  (cytosol)
   Genes: A17K_RS20575 or A17K_RS09605

75. 5-Nucleotidase (XMP), EC 3.1.3.5
   H2O + Xanthosine 5-phosphate => phosphate + xanthosine  (cytosol)
   Genes: A17K_RS00215 or A17K_RS00210 or A17K_RS18265 or A17K_RS00200

76. Ribonucleoside-Diphosphate Reductase (ADP), EC 1.17.4.1
   ADP + Reduced thioredoxin => dADP + H2O + Oxidized thioredoxin  (cytosol)
   Genes: A17K_RS09155 or (A17K_RS07375 and A17K_RS07365 and A17K_RS07370) or A17K_RS09160

77. Ribonucleoside-Diphosphate Reductase (GDP), EC 1.17.4.1
   GDP + Reduced thioredoxin => dGDP + H2O + Oxidized thioredoxin  (cytosol)
   Genes: A17K_RS09155 or (A17K_RS07370 and A17K_RS07375 and A17K_RS07365) or A17K_RS09160

78. Ribonucleoside-Diphosphate Reductase (UDP), EC 1.17.4.1
   Reduced thioredoxin + UDP => dUDP + H2O + Oxidized thioredoxin  (cytosol)
   Genes: A17K_RS09155 or (A17K_RS07370 and A17K_RS07375 and A17K_RS07365) or A17K_RS09160

79. ribonucleoside-triphosphate reductase (ATP), EC 1.17.4.2
   ATP + Reduced thioredoxin => dATP + H2O + Oxidized thioredoxin  (cytosol)
   Genes: A17K_RS21630

80. ribonucleoside-triphosphate reductase (GTP), EC 1.17.4.2
   GTP + Reduced thioredoxin => dGTP + H2O + Oxidized thioredoxin  (cytosol)
   Genes: A17K_RS21630

81. Sulfate Adenylyltransferase, EC 2.7.7.4
   ATP + H+ + sulfate => 5-adenylyl sulfate(2-) + Diphosphate  (cytosol)
   Genes: 1181769.3.3454_9.peg or 1181769.3.3455_10.peg

82. Adenylyl-Sulfate Kinase, EC 2.7.1.25
   5-adenylyl sulfate(2-) + ATP => ADP + H+ + Phosphoadenosine phosphosulfate  (cytosol)
   Genes: 1181769.3.3453.peg

83. Thymidine Kinase (ATP:Thymidine), EC 2.7.1.145, 2.7.1.21
   ATP + Thymidine => ADP + dTMP + H+  (cytosol)
   Genes: (A17K_RS14205 or WP_000068076.1) or WP_001173653.1

84. UMP Kinase, EC 2.7.4.14, 2.7.4.22, 2.7.4.4
   ATP + UMP <=> ADP + UDP  (cytosol)
   Genes: (WP_001313630.1 or A17K_RS18295) or (WP_001295237.1 or A17K_RS01950 or A17K_RS22345)

85. ITPcytidine 5-phosphotransferase, EC 2.7.4.14
   Cytidine + ITP(3-) => CMP + H+ + IDP(3-)  (cytosol)
   Genes: (WP_000125016.1 or A17K_RS16455) or (A17K_RS06755 or WP_000808349.1)

86. Nucleoside-Diphosphate Kinase (ATP:IDP), EC 2.7.4.6
   ATP + IDP(3-) <=> ADP + ITP(3-)  (cytosol)
   Genes: A17K_RS07920 or WP_000963841.1

Genes: A17K_RS21735, A17K_RS01735, WP_001065677.1, 1181769.3.1059_17.peg, A17K_RS18295, WP_001313630.1, A17K_RS01080, WP_000281692.1, A17K_RS04850, WP_001269525.1, A17K_RS20210, WP_000917117.1, A17K_RS04955, 1181769.3.3453.peg, 1181769.3.243.peg, A17K_RS10670, WP_001060232.1, A17K_RS20465, A17K_RS21730, A17K_RS04965, A17K_RS06860, A17K_RS04310, WP_000207680.1, A17K_RS10050, WP_001295424.1, A17K_RS06755, WP_000808349.1, WP_000125016.1, A17K_RS16455, WP_000567511.1, A17K_RS12580, A17K_RS10055, WP_001234777.1, A17K_RS22345, WP_001295237.1, A17K_RS01950, WP_001257013.1, A17K_RS15140, WP_000068076.1, A17K_RS14205, WP_001173653.1, A17K_RS20795, WP_000224879.1, WP_000283878.1, 1181769.3.632.peg, 1181769.3.3240_17.peg, A17K_RS09605, A17K_RS20575, A17K_RS18280, WP_001546323.1, A17K_RS01220, A17K_RS06405, A17K_RS06400, A17K_RS06395, 1181769.3.3239_19.peg, A17K_RS07920, WP_000963841.1, 1181769.3.3254_16.peg, A17K_RS00215, A17K_RS00210, A17K_RS18265, A17K_RS00200, WP_000057086.1, A17K_RS01940, A17K_RS06850, A17K_RS08405, A17K_RS09155, A17K_RS07375, A17K_RS07365, A17K_RS07370, A17K_RS09160, A17K_RS21630, 1181769.3.3454_9.peg, 1181769.3.3455_10.peg, 1181769.3.3555_20.peg, A17K_RS10235